# Cardiolipin Biosynthesis CL(a-15:0/18:2(9Z,11Z)/19:0/24:0) (SMP0323809)

Organism: Mus musculus
Category: Metabolite Pathway / Metabolic

## Summary
Cardiolipin (CL) is an important component of the inner mitochondrial membrane where it constitutes about 20% of the total lipid composition. It is essential for the optimal function of numerous enzymes that are involved in mitochondrial energy metabolism (Wikipedia). Cardiolipin biosynthesis occurs mainly in the mitochondria, but there also exists an alternative synthesis route for CDP-diacylglycerol that takes place in the endoplasmic reticulum. This second route may supplement this pathway. All membrane-localized enzymes are coloured dark green in the image. First, dihydroxyacetone phosphate (or glycerone phosphate) from glycolysis is used by the cytosolic enzyme glycerol-3-phosphate dehydrogenase [NAD(+)] to synthesize sn-glycerol 3-phosphate. Second, the mitochondrial outer membrane enzyme glycerol-3-phosphate acyltransferase esterifies an acyl-group to the sn-1 position of sn-glycerol 3-phosphate to form 1-acyl-sn-glycerol 3-phosphate (lysophosphatidic acid or LPA). Third, the enzyme 1-acyl-sn-glycerol-3-phosphate acyltransferase converts LPA into phosphatidic acid (PA or 1,2-diacyl-sn-glycerol 3-phosphate) by esterifying an acyl-group to the sn-2 position of the glycerol backbone. PA is then transferred to the inner mitochondrial membrane to continue cardiolipin synthesis. Fourth, magnesium-dependent phosphatidate cytidylyltransferase catalyzes the conversion of PA into CDP-diacylglycerol. Fifth, CDP-diacylglycerol--glycerol-3-phosphate 3-phosphatidyltransferase synthesizes phosphatidylglycerophosphate (PGP). Sixth, phosphatidylglycerophosphatase and protein-tyrosine phosphatase dephosphorylates PGP to form phosphatidylglycerol (PG). Last, cardiolipin synthase catalyzes the synthesis of cardiolipin by transferring a phosphatidyl group from a second CDP-diacylglycerol to PG. It requires a divalent metal cation cofactor.

## Reactions among these elements
1. Dihydroxyacetone phosphate + NADH => Glycerol 3-phosphate + NAD; catalyst: Glycerol-3-phosphate dehydrogenase [NAD(+)], cytoplasmic (Gpd1)

## Proteins
Glycerol-3-phosphate dehydrogenase [NAD(+)], cytoplasmic (Gpd1, P13707); Glycerol-3-phosphate dehydrogenase [NAD(+)], cytoplasmic (Gpd1, Q5DTS5); 1-Acyl-sn-glycerol-3-phosphate acyltransferase epsilon (Agpat5, Q9D1E8); 1-acyl-sn-glycerol-3-phosphate acyltransferase epsilon (Agpat5, Q8CGN6); Phosphatidate cytidylyltransferase 2 (Cds2, Q99L43); Phosphatidate cytidylyltransferase 2 (Cds2, Q6NSU1); CDP-diacylglycerol--glycerol-3-phosphate 3-phosphatidyltransferase, mitochondrial (Pgs1, Q8BHF7); CDP-diacylglycerol--glycerol-3-phosphate 3-phosphatidyltransferase, mitochondrial (Pgs1, Q8R4R7); Phosphatidylglycerophosphatase and protein-tyrosine phosphatase 1 (Ptpmt1, Q66GT5); Phosphatidylglycerophosphatase and protein-tyrosine phosphatase 1 (Ptpmt1, Q9D622); Glycerol-3-phosphate acyltransferase; Cardiolipin synthase

## Genes in the diagram
Gpam, Crls1

## Metabolites
(9Z,11Z)-Octadecadienoyl-CoA; Anteisopentadecanoyl-CoA; CDP-DG(a-15:0/18:2(9Z,11Z)); Coenzyme A; Cytidine monophosphate; Cytidine triphosphate; Dihydroxyacetone phosphate; Glycerol 3-phosphate; Hydrogen Ion; NAD; NADH; PG(16:0/16:0); Phosphate; Pyrophosphate; Water

## References
PMID 3027100, PMID 3755721, PMID 3015943, PMID 1721057, PMID 16682971, PMID 16141072